iSG601_1 (TrinhLab/ctherm-gem): Cysteine and methionine metabolism
Organism: Acetivibrio thermocellus DSM 1313
26 reactions and 26 genes.

1. S-Adenosyl-L-homocysteine hydrolase (R00192_c), EC 3.3.1.1
   H2O + S-Adenosyl-L-homocysteine_C14H20N6O5S -> L-Homocysteine_C4H9NO2S + Adenosine_C10H13N5O4  (cytosol)
   Genes: Clo1313_1057

2. 5-Methyltetrahydrofolate:L-homocysteine S-methyltransferase (R00946_c), EC 2.1.1.13
   L-Homocysteine_C4H9NO2S + 5-Methyltetrahydrofolate_C20H25N7O6 -> L-Methionine_C5H11NO2S + Tetrahydrofolate_C19H23N7O6  (cytosol)
   Genes: Clo1313_1588 or Clo1313_1587 or Clo1313_1582 or Clo1313_1581 or Clo1313_0372

3. ATP:L-methionine S-adenosyltransferase (R00177_c), EC 2.5.1.6
   H2O + ATP + L-Methionine_C5H11NO2S -> Orthophosphate_H3O4P + Diphosphate_H4O7P2 + S-Adenosyl-L-methionine_C15H22N6O5S  (cytosol)
   Genes: Clo1313_2924

4. S-methyl-5'-thioadenosine:phosphate S-methyl-5-thio-alpha-D-ribosyl-transferase (R01402_c), EC 2.4.2.28
   Orthophosphate_H3O4P + 5'-Methylthioadenosine_C11H15N5O3S <-> Adenine_C5H5N5 + S-Methyl-5-thio-D-ribose 1-phosphate_C6H13O7PS  (cytosol)
   Genes: Clo1313_1606

5. 5-Methylthio-5-deoxy-D-ribose-1-phosphate ketol-isomerase (R04420_c), EC 5.3.1.23
   S-Methyl-5-thio-D-ribose 1-phosphate_C6H13O7PS <-> S-Methyl-5-thio-D-ribulose 1-phosphate_C6H13O7PS  (cytosol)
   Genes: Clo1313_1607

6. S-adenosyl-L-methionine carboxy-lyase [(5-deoxy-5-adenosyl)(3-aminopropyl)methylsulfonium-forming] (R00178), EC 4.1.1.50
   S-Adenosyl-L-methionine_C15H22N6O5S + H+_p+1 -> CO2_CO2 + S-Adenosylmethioninamine_C14H23N6O3S  (cytosol)
   Genes: Clo1313_1509

7. S-adenosylmethioninamine:putrescine 3-aminopropyltransferase (R01920_c), EC 2.5.1.16
   Putrescine_C4H12N2 + S-Adenosylmethioninamine_C14H23N6O3S -> 5'-Methylthioadenosine_C11H15N5O3S + H+_p+1 + Spermidine_C7H19N3  (cytosol)
   Genes: Clo1313_1530

8. S-adenosylmethioninamine:spermidine 3-aminopropyltransferase (R02869_c), EC 2.5.1.16, 2.5.1.22
   Spermidine_C7H19N3 + S-Adenosylmethioninamine_C14H23N6O3S <-> 5'-Methylthioadenosine_C11H15N5O3S + H+_p+1 + Spermine_C10H26N4  (cytosol)
   Genes: Clo1313_1530

9. 3-Mercaptolactate:NAD+ oxidoreductase (R03104_c), EC 1.1.1.27
   NADH_C21H29N7O14P2 + H+_p+1 + Mercaptopyruvate_C3H4O3S -> NAD+_C21H27N7O14P2 + 3-Mercaptolactate_C3H6O3S  (cytosol)
   Genes: Clo1313_1160 or Clo1313_1878

10. L-cysteine:NAD+ oxidoreductase; (R00892), EC 1.8.1.6
   NAD+_C21H27N7O14P2 + 2 L-Cysteine_C3H7NO2S <-> NADH_C21H29N7O14P2 + H+_p+1 + L-Cystine_C6H12N2O4S2  (cytosol)

11. O3-acetyl-L-serine:thiosulfate 2-amino-2-carboxyethyltransferase (reducing, L-cysteine-forming); (R04859_c), EC 2.5.1.47, 2.5.1.49
   H+_p+1 + Thiosulfate_H2O3S2 + Thioredoxin_C10H14N4O4S2R4 + O-Acetyl-L-serine_C5H9NO4 -> Acetate_C2H4O2 + Sulfite_H2O3S + L-Cysteine_C3H7NO2S + Thioredoxin disulfide_C10H12N4O4S2R4  (cytosol)
   Genes: Clo1313_2532 or Clo1313_2326 or Clo1313_2534 or Clo1313_2335

12. O-Acetyl-L-homoserine succinate-lyase (adding cysteine) (R03217_c), EC 2.5.1.48
   L-Cysteine_C3H7NO2S + O-Acetyl-L-homoserine_C6H11NO4 <-> Acetate_C2H4O2 + L-Cystathionine_C7H14N2O4S  (cytosol)
   Genes: Clo1313_2325 or Clo1313_0388

13. O-Succinyl-L-homoserine succinate-lyase (adding cysteine) (R03260_c), EC 2.5.1.48
   L-Cysteine_C3H7NO2S + O-Succinyl-L-homoserine_C8H13NO6 <-> Succinate_C4H6O4 + L-Cystathionine_C7H14N2O4S  (cytosol)
   Genes: Clo1313_2325 or Clo1313_0388

14. L-Cysteine hydrogen-sulfide-lyase (deaminating; pyruvate-forming) (R00782_c), EC 4.4.1.1, 4.4.1.8
   H2O + L-Cysteine_C3H7NO2S -> NH3_H3N + H+_p+1 + Pyruvate_C3H4O3 + Hydrogen sulfide_H2S  (cytosol)
   Genes: Clo1313_2325 or Clo1313_0388 or Clo1313_0389

15. Cysteine synthase (R00897_c), EC 2.5.1.47, 2.5.1.65
   Hydrogen sulfide_H2S + O-Acetyl-L-serine_C5H9NO4 -> Acetate_C2H4O2 + L-Cysteine_C3H7NO2S + H+_p+1  (cytosol)
   Genes: Clo1313_2532 or Clo1313_2326 or Clo1313_2335 or Clo1313_2534

16. O-acetyl-L-homoserine:hydrogen sulfide S-(3-amino-3-carboxypropyl)transferase; (R01287_c), EC 2.5.1.49
   Hydrogen sulfide_H2S + O-Acetyl-L-homoserine_C6H11NO4 -> Acetate_C2H4O2 + L-Homocysteine_C4H9NO2S  (cytosol)
   Genes: Clo1313_2534 or Clo1313_2335

17. 5-Methyltetrahydropteroyltri-L-glutamate:L-homocysteine S-methyltransferase (R04405), EC 2.1.1.14
   L-Homocysteine_C4H9NO2S + 5-Methyltetrahydropteroyltri-L-glutamate_C30H39N9O12 -> L-Methionine_C5H11NO2S + Tetrahydropteroyltri-L-glutamate_C29H37N9O12  (cytosol)
   Genes: Clo1313_1581

18. O4-succinyl-L-homoserine:hydrogen sulfide S-(3-amino-3-carboxypropyl)transferase; (R01288_c), EC 2.5.1.48, 2.5.1.-
   Hydrogen sulfide_H2S + O-Succinyl-L-homoserine_C8H13NO6 -> Succinate_C4H6O4 + L-Homocysteine_C4H9NO2S  (cytosol)
   Genes: Clo1313_2325 or Clo1313_0388

19. L-Cystine L-Cysteine-lyase (deaminating) (R02408_c), EC 4.4.1.1, 4.4.1.8
   H2O + L-Cystine_C6H12N2O4S2 -> NH3_H3N + Pyruvate_C3H4O3 + Thiocysteine_C3H7NO2S2  (cytosol)
   Genes: Clo1313_2325 or Clo1313_0388 or Clo1313_0389

20. acetyl-CoA:L-serine O-acetyltransferase (R00586_c), EC 2.3.1.30
   Acetyl-CoA_C23H38N7O17P3S + L-Serine_C3H7NO3 -> CoA_C21H36N7O16P3S + O-Acetyl-L-serine_C5H9NO4  (cytosol)
   Genes: Clo1313_2724

21. O3-Acetyl-L-serine acetate-lyase (adding hydrogen sulfide) (R03132_c), EC 2.5.1.47, 2.5.1.48
   Thiosulfate_H2O3S2 + O-Acetyl-L-serine_C5H9NO4 -> Acetate_C2H4O2 + S-Sulfo-L-cysteine_C3H7NO5S2  (cytosol)
   Genes: Clo1313_2325 or Clo1313_2532 or Clo1313_2335 or Clo1313_2534

22. Succinyl-CoA:L-homoserine O-succinyltransferase (R01777_c), EC 2.3.1.46
   Succinyl-CoA_C25H40N7O19P3S + L-Homoserine_C4H9NO3 -> CoA_C21H36N7O16P3S + O-Succinyl-L-homoserine_C8H13NO6  (cytosol)
   Genes: Clo1313_2537

23. O-Succinyl-L-homoserine succinate-lyase (deaminating; 2-oxobutanoate-forming) (R00999_c), EC 2.5.1.48
   H2O + O-Succinyl-L-homoserine_C8H13NO6 -> NH3_H3N + Succinate_C4H6O4 + H+_p+1 + 2-Oxobutanoate_C4H6O3  (cytosol)
   Genes: Clo1313_2325 or Clo1313_0388

24. L-cysteine:2-oxoglutarate aminotransferase (R00896_c), EC 2.6.1.1
   L-Glutamate_C5H9NO4 + Mercaptopyruvate_C3H4O3S -> 2-Oxoglutarate_C5H6O5 + L-Cysteine_C3H7NO2S  (cytosol)
   Genes: Clo1313_1467 or Clo1313_1858 or Clo1313_0381 or Clo1313_1657

25. L-cysteate:2-oxoglutarate aminotransferase (R02433_c), EC 2.6.1.1
   2-Oxoglutarate_C5H6O5 + L-Cysteate_C3H7NO5S <-> L-Glutamate_C5H9NO4 + 3-Sulfopyruvate_C3H4O6S  (cytosol)
   Genes: Clo1313_1467 or Clo1313_1858 or Clo1313_0381 or Clo1313_1657

26. 3-sulfino-L-alanine:2-oxoglutarate aminotransferase (R02619_c), EC 2.6.1.1
   2-Oxoglutarate_C5H6O5 + 3-Sulfino-L-alanine_C3H7NO4S <-> L-Glutamate_C5H9NO4 + 3-Sulfinylpyruvate_C3H4O5S  (cytosol)
   Genes: Clo1313_1467 or Clo1313_1858 or Clo1313_0381 or Clo1313_1657

Genes: Clo1313_2924, Clo1313_1057, Clo1313_2724, Clo1313_2325, Clo1313_0388, Clo1313_0389, Clo1313_1467, Clo1313_1858, Clo1313_0381, Clo1313_1657, Clo1313_2532, Clo1313_2326, Clo1313_2335, Clo1313_2534, Clo1313_1588, Clo1313_1587, Clo1313_1582, Clo1313_1581, Clo1313_0372, Clo1313_1606, Clo1313_2537, Clo1313_1530, Clo1313_1160, Clo1313_1878, Clo1313_1607, Clo1313_1509